Organism: Homo sapiens
Category: Metabolic

## Description
A triglyceride (TG, triacylglycerol, TAG, or triacylglyceride) is an ester derived from glycerol and three fatty acids. Triglycerides are the main constituents of body fat in humans and other animals, as well as vegetable fat. They are also present in the blood to enable the bidirectional transference of adipose fat and blood glucose from the liver, and are a major component of human skin oils. (Wikipedia) De novo biosynthesis of triglycerides is also known as the phosphatidic acid pathway, and it is mainly associated with the liver and adipose tissue. All membrane-localized enzymes are coloured dark green in the image. First, dihydroxyacetone phosphate (or glycerone phosphate) from glycolysis is used by the cytosolic enzyme glycerol-3-phosphate dehydrogenase [NAD(+)] to synthesize sn-glycerol 3-phosphate. Second, the mitochondrial outer membrane enzyme glycerol-3-phosphate acyltransferase esterifies an acyl-group to the sn-1 position of sn-glycerol 3-phosphate to form 1-acyl-sn-glycerol 3-phosphate (lysophosphatidic acid or LPA). The next three steps are localized to the endoplasmic reticulum membrane. The enzyme 1-acyl-sn-glycerol-3-phosphate acyltransferase converts LPA into phosphatidic acid (1,2-diacyl-sn-glycerol 3-phosphate) by esterifying an acyl-group to the sn-2 position of the glycerol backbone. Next, magnesium-dependent phosphatidate phosphatase catalyzes the conversion of phosphatidic acid into diacylglycerol. Last, the enzyme diacylglycerol O-acyltransferase synthesizes triacylglycerol from diacylglycerol and a fatty acyl-CoA.

## Steps
1. NADH + Dihydroxyacetone phosphate + Hydrogen Ion => NAD + Glycerol 3-phosphate; enzyme: Glycerol-3-phosphate dehydrogenase [NAD(+)], cytoplasmic (GPD1)
2. Isoheneicosanoyl-CoA + Glycerol 3-phosphate => Coenzyme A + LPA(i-21:0/0:0); enzyme: Glycerol-3-phosphate acyltransferase 1, mitochondrial (GPAM)
3. Isohexadecanoyl-CoA + LPA(i-21:0/0:0) => Coenzyme A + PA(i-21:0/i-16:0); enzyme: 1-acyl-sn-glycerol-3-phosphate acyltransferase alpha (AGPAT1)
4. PA(i-21:0/i-16:0) + Water => DG(i-21:0/i-16:0/0:0) + Phosphate; enzyme: Phosphatidate phosphatase LPIN1 (LPIN1)
5. DG(i-21:0/i-16:0/0:0) + Isohexadecanoyl-CoA => Coenzyme A + TG(i-21:0/i-16:0/i-16:0); enzyme: Diacylglycerol O-acyltransferase 1 (DGAT1)

## Linked pathways
Glycolysis via Dihydroxyacetone phosphate

## Proteins
Glycerol-3-phosphate acyltransferase 1, mitochondrial (GPAM, Q9HCL2); Glycerol-3-phosphate dehydrogenase [NAD(+)], cytoplasmic (GPD1, P21695); 1-acyl-sn-glycerol-3-phosphate acyltransferase alpha (AGPAT1, Q99943); Diacylglycerol O-acyltransferase 1 (DGAT1, O75907); Phosphatidate phosphatase LPIN1 (LPIN1, Q14693)

## Metabolites
Coenzyme A; DG(i-21:0/i-16:0/0:0); Dihydroxyacetone phosphate; Glycerol 3-phosphate; Hydrogen Ion; Isoheneicosanoyl-CoA; Isohexadecanoyl-CoA; LPA(i-21:0/0:0); NAD; NADH; PA(i-21:0/i-16:0); Phosphate; TG(i-21:0/i-16:0/i-16:0); Water

## References
PMID 18238778, PMID 21873652, PMID 16214399, PMID 8944226, PMID 24549054, PMID 7772607, PMID 14702039, PMID 17974005

Pathway: De Novo Triacylglycerol Biosynthesis TG(i-21:0/i-16:0/i-16:0) (SMP0041368, PW042272)